Path2Models BMID000000141906: Aminoacyl-tRNA biosynthesis
Organism: Aggregatibacter actinomycetemcomitans serotype C (strain D11S-1)
23 reactions and 54 genes.
The model assigns no subsystems; reactions are grouped by the KEGG pathway of their KEGG reaction, so a group may be only a fragment of its pathway. Arrows are two-way because the pipeline did not curate directions.

1. selenophosphate:L-seryl-tRNASec selenium transferase (MNXR55909_i), EC 2.9.1.1
   H(+) + phosphate + L-selenocysteinyl-tRNA(Sec) ⇌ selenophosphate + L-seryl-tRNA(Sec)  (intracellular)
   Genes: D11S_0743 or MetaCyc_GJBF_743_MONOMER

2. L-serine:tRNASec ligase (AMP-forming) (MNXR60695_i), EC 6.1.1.11
   H(+) + ATP + L-serine + tRNA(Sec) ⇌ diphosphate(3-) + AMP + L-seryl-tRNA(Sec)  (intracellular)
   Genes: D11S_1770 or MetaCyc_GJBF_1767_MONOMER

3. L-glutamate:tRNA(Glu) ligase (AMP-forming) (MNXR48752_i), EC 6.1.1.17, 6.1.1.24
   ATP + L-glutamate + tRNA(Glu) ⇌ diphosphate(3-) + AMP + L-glutamyl-tRNA(Glu)  (intracellular)
   Genes: D11S_2114 or MetaCyc_GJBF_2111_MONOMER

4. L-Isoleucine:tRNA(Ile) ligase (AMP-forming) (MNXR48610_i), EC 6.1.1.5
   H(+) + diphosphate(3-) + AMP + L-isoleucyl-tRNA(Ile) ⇌ L-isoleucine zwitterion + ATP + tRNA(Ile)  (intracellular)
   Genes: D11S_1926 or MetaCyc_GJBF_1923_MONOMER

5. L-Asparagine:tRNA(Asn) ligase (AMP-forming) (MNXR48605_i), EC 6.1.1.22
   H(+) + diphosphate(3-) + AMP + Asn-tRNA(Asn) ⇌ L-asparagine zwitterion + ATP + tRNA(Asn)  (intracellular)
   Genes: D11S_1401 or MetaCyc_GJBF_1400_MONOMER

6. L-Histidine:tRNA(His) ligase (AMP-forming) (MNXR48609_i), EC 6.1.1.21
   H(+) + diphosphate(3-) + AMP + L-histidyl-tRNA(His) ⇌ L-histidine zwitterion + ATP + tRNA(His)  (intracellular)
   Genes: D11S_2031 or MetaCyc_GJBF_2028_MONOMER

7. L-Phenylalanine:tRNA(Ala) ligase (AMP-forming) (MNXR48614_i), EC 6.1.1.20
   H(+) + diphosphate(3-) + AMP + L-phenylalanyl-tRNA(Phe) ⇌ ATP + tRNA(Phe) + L-phenylalanine  (intracellular)
   Genes: D11S_1365 or D11S_1366 or MetaCyc_GJBF_1364_MONOMER or MetaCyc_GJBF_1365_MONOMER

8. L-Arginine:tRNA(Arg) ligase (AMP-forming) (MNXR48603_i), EC 6.1.1.19
   2 H(+) + diphosphate(3-) + AMP + Arg-tRNA(Arg) ⇌ ATP + L-argininium(1+) + tRNA(Arg)  (intracellular)
   Genes: D11S_0924 or MetaCyc_GJBF_924_MONOMER

9. L-Glutamine:tRNA(Gln) ligase (AMP-forming) (MNXR35885_i), EC 6.1.1.18
   H(+) + diphosphate(3-) + AMP + Gln-tRNA(Gln) ⇌ ATP + L-glutamine zwitterion + tRNA(Gln)  (intracellular)
   Genes: D11S_1306 or MetaCyc_GJBF_1305_MONOMER

10. L-Cysteine:tRNA(Cys) ligase (AMP-forming) (MNXR55176_i), EC 6.1.1.16
   H(+) + ATP + L-cysteine zwitterion + tRNA(Cys) ⇌ diphosphate(3-) + AMP + L-cysteinyl-tRNA(Cys)  (intracellular)
   Genes: D11S_2136 or MetaCyc_GJBF_2133_MONOMER

11. glycine:tRNA(Gly) ligase (AMP-forming) (MNXR48608_i), EC 6.1.1.14
   H(+) + diphosphate(3-) + AMP + glycyl-tRNA(Gly) ⇌ glycine + ATP + tRNA(Gly)  (intracellular)
   Genes: D11S_0498 or D11S_0502 or MetaCyc_GJBF_497_MONOMER or MetaCyc_GJBF_498_MONOMER or MetaCyc_GJBF_501_MONOMER

12. L-Aspartate:tRNA(Asp) ligase (AMP-forming) (MNXR55086_i), EC 6.1.1.12, 6.1.1.23
   ATP + L-aspartate(1-) + tRNA(Asp) ⇌ diphosphate(3-) + AMP + L-aspartyl-tRNA(Asn)  (intracellular)
   Genes: D11S_1854 or MetaCyc_GJBF_1849_MONOMER or MetaCyc_GJBF_1851_MONOMER

13. L-Serine:tRNA(Ser) ligase (AMP-forming) (MNXR48615_i), EC 6.1.1.11
   H(+) + diphosphate(3-) + AMP + L-seryl-tRNA(Ser) ⇌ ATP + L-serine + tRNA(Ser)  (intracellular)
   Genes: D11S_1770 or MetaCyc_GJBF_1767_MONOMER

14. L-Methionine:tRNAMet ligase (AMP-forming) (MNXR48613_i), EC 6.1.1.10
   H(+) + diphosphate(3-) + AMP + Met-tRNA(Met) ⇌ ATP + L-methionine zwitterion + tRNA(Met)  (intracellular)
   Genes: D11S_0872 or MetaCyc_GJBF_872_MONOMER

15. L-Valine:tRNAVal ligase (AMP-forming) (MNXR50045_i), EC 6.1.1.9
   H(+) + diphosphate(3-) + AMP + L-valyl-tRNA(Val) ⇌ L-valine zwitterion + ATP + tRNA(Val)  (intracellular)
   Genes: D11S_1066 or MetaCyc_GJBF_1062_MONOMER or MetaCyc_GJBF_1065_MONOMER

16. L-Alanine:tRNA(Ala) ligase (AMP-forming) (MNXR39686_i), EC 6.1.1.7
   H(+) + diphosphate(3-) + AMP + Ala-tRNA(Ala) ⇌ ATP + L-alanine zwitterion + tRNA(Ala)  (intracellular)
   Genes: D11S_0655 or MetaCyc_GJBF_655_MONOMER

17. L-Lysine:tRNALys ligase (AMP-forming) (MNXR55679_i), EC 6.1.1.6
   H(+) + ATP + L-lysinium(1+) + MNXM95609 ⇌ diphosphate(3-) + AMP + L-lysyl-tRNA(Lys)  (intracellular)
   Genes: D11S_0814 or D11S_1080 or MetaCyc_GJBF_814_MONOMER or MetaCyc_GJBF_1079_MONOMER

18. L-Leucine:tRNA(Leu) ligase (AMP-forming) (MNXR48611_i), EC 6.1.1.4
   H(+) + diphosphate(3-) + AMP + Leu-tRNA(Leu) ⇌ L-leucine zwitterion + ATP + tRNA(Leu)  (intracellular)
   Genes: D11S_0466 or MetaCyc_GJBF_465_MONOMER

19. L-Threonine:tRNA(Thr) ligase (AMP-forming) (MNXR48616_i), EC 6.1.1.3
   H(+) + diphosphate(3-) + AMP + L-threonyl-tRNA(Thr) ⇌ L-threonine zwitterion + ATP + tRNA(Thr)  (intracellular)
   Genes: D11S_1270 or MetaCyc_GJBF_1269_MONOMER or MetaCyc_GJBF_1360_MONOMER or MetaCyc_GJBF_1361_MONOMER

20. L-Tryptophan -tRNA(Trp) ligase (AMP-forming) (MNXR48617_i), EC 6.1.1.2
   H(+) + diphosphate(3-) + AMP + L-tryptophyl-tRNA(Trp) ⇌ ATP + tRNA(Trp) + L-tryptophan zwitterion  (intracellular)
   Genes: D11S_0156 or MetaCyc_GJBF_156_MONOMER

21. L-Tyrosine:tRNA(Tyr) ligase (AMP-forming) (MNXR39679_i), EC 6.1.1.1
   H(+) + diphosphate(3-) + AMP + L-tyrosyl-tRNA(Tyr) ⇌ ATP + L-tyrosine zwitterion + tRNA(Tyr)  (intracellular)
   Genes: D11S_1206 or MetaCyc_GJBF_1205_MONOMER

22. L-proline:tRNA(Pro) ligase (AMP-forming) (MNXR39691_i), EC 6.1.1.15
   H(+) + diphosphate(3-) + AMP + L-prolyl-tRNA(Pro) ⇌ L-proline + ATP + tRNA(Pro)  (intracellular)
   Genes: D11S_0742 or MetaCyc_GJBF_742_MONOMER

23. 10-Formyltetrahydrofolate:L-methionyl-tRNA N-formyltransferase (MNXR55425_i), EC 2.1.2.9
   (6S)-5,6,7,8-tetrahydrofolate + N-formylmethionyl-tRNA(fMet) ⇌ 10-formyltetrahydrofolate(2-) + Met-tRNA(Met)  (intracellular)
   Genes: D11S_0103

Genes: D11S_0743, MetaCyc_GJBF_743_MONOMER, D11S_0103, D11S_2114, MetaCyc_GJBF_2111_MONOMER, D11S_1926, MetaCyc_GJBF_1923_MONOMER, D11S_1401, MetaCyc_GJBF_1400_MONOMER, D11S_2031, MetaCyc_GJBF_2028_MONOMER, D11S_1365, D11S_1366, MetaCyc_GJBF_1364_MONOMER, MetaCyc_GJBF_1365_MONOMER, D11S_0924, MetaCyc_GJBF_924_MONOMER, D11S_1306, MetaCyc_GJBF_1305_MONOMER, D11S_2136, MetaCyc_GJBF_2133_MONOMER, D11S_0498, D11S_0502, MetaCyc_GJBF_497_MONOMER, MetaCyc_GJBF_498_MONOMER, MetaCyc_GJBF_501_MONOMER, D11S_1854, MetaCyc_GJBF_1849_MONOMER, MetaCyc_GJBF_1851_MONOMER, D11S_1770, MetaCyc_GJBF_1767_MONOMER, D11S_0872, MetaCyc_GJBF_872_MONOMER, D11S_1066, MetaCyc_GJBF_1062_MONOMER, MetaCyc_GJBF_1065_MONOMER, D11S_0655, MetaCyc_GJBF_655_MONOMER, D11S_0814, D11S_1080, MetaCyc_GJBF_814_MONOMER, MetaCyc_GJBF_1079_MONOMER, D11S_0466, MetaCyc_GJBF_465_MONOMER, D11S_1270, MetaCyc_GJBF_1269_MONOMER, MetaCyc_GJBF_1360_MONOMER, MetaCyc_GJBF_1361_MONOMER, D11S_0156, MetaCyc_GJBF_156_MONOMER, D11S_1206, MetaCyc_GJBF_1205_MONOMER, D11S_0742, MetaCyc_GJBF_742_MONOMER